AGORA2 Clostridioides difficile CIP 107932: Pyrimidine catabolism
Organism: Clostridioides difficile CIP 107932
18 reactions and 25 genes.

1. dCMP deaminase irreversible
   dCMP + H2O + H+ => dUMP + Ammonium  (cytosol)
   Genes: KNZ77_RS17500 [WP_003421374.1] or EAA_RS0209490 or EAA_RS0217315

2. 5-Nucleotidase (dUMP), EC 3.1.3.5, 3.1.3.89
   dUMP + H2O => Deoxyuridine + phosphate  (cytosol)
   Genes: EAA_RS0212705

3. dCTP aminohydrolase (dUMP-forming)
   dCTP + 2 H2O => dUMP + Ammonium + Diphosphate  (cytosol)
   Genes: WP_009888578.1 or EAA_RS0212220 or KNZ77_RS11985 [WP_009890647.1] or EAA_RS0204005

4. NAD dependent dihydoorotic acid dehydrogenase
   (S)-dihydroorotate + NAD+ => H+ + NADH + Orotate  (cytosol)
   Genes: 499176.4.3466_10.peg or 499176.4.3467_11.peg

5. Dihydropyrimidinase (5, 6-Dihydrouracil), EC 3.5.2.2
   5,6-dihydrouracil + H2O => N-carbamoyl-beta-alaninate + H+  (cytosol)
   Genes: EAA_RS0215905 or EAA_RS0210405 or WP_009893425.1 or WP_009903602.1

6. DUTP Diphosphatase, EC 3.6.1.-, 3.6.1.23, 3.6.1.9
   dUTP + H2O => dUMP + H+ + Diphosphate  (cytosol)
   Genes: (EAA_RS0212030 or dut [WP_004454700.1]) or (EAA_RS0214725 or WP_021407161.1 or EAA_RS0206380 or WP_009891276.1)

7. 5-Nucleotidase (dCMP), EC 3.1.3.5, 3.1.3.89
   dCMP + H2O => Deoxycytidine + phosphate  (cytosol)
   Genes: EAA_RS0212705

8. Deoxycytidine Deaminase, EC 3.5.4.5
   Deoxycytidine + H2O + H+ => Deoxyuridine + Ammonium  (cytosol)
   Genes: (EAA_RS0212220 or WP_009888578.1 or KNZ77_RS11985 [WP_009890647.1] or EAA_RS0204005) or EAA_RS0203695

9. 5-Nucleotidase (CMP), EC 3.1.3.5, 3.1.3.91
   CMP + H2O => Cytidine + phosphate  (cytosol)
   Genes: EAA_RS0212705

10. Cytidine Deaminase, EC 3.5.4.5
   Cytidine + H2O + H+ => Ammonium + Uridine  (cytosol)
   Genes: (KNZ77_RS11985 [WP_009890647.1] or EAA_RS0212220 or WP_009888578.1 or EAA_RS0204005) or EAA_RS0203695

11. Pyrimidine-Nucleoside Phosphorylase (Uracil), EC 2.4.2.2, 2.4.2.3
   phosphate + Uridine <=> alpha-D-Ribose 1-phosphate + uracil  (cytosol)
   Genes: EAA_RS0205810 or WP_009892935.1

12. pyrimidine nucleoside phosphorylase cytosine, EC 2.4.2.2
   cytosine + alpha-D-Ribose 1-phosphate <=> Cytidine + phosphate  (cytosol)
   Genes: EAA_RS0205810 or WP_009892935.1

13. 5-Nucleotidase (dTMP), EC 3.1.3.35, 3.1.3.5, 3.1.3.89
   dTMP + H2O => phosphate + Thymidine  (cytosol)
   Genes: EAA_RS0212705

14. P1,P4-Bis(5-nucleosyl)-tetraphosphate nucleotidohydrolase, EC 3.6.1.17
   H2O + P1,P4-Bis(5-uridyl) tetraphosphate; UppppU <=> 2 H+ + UMP + UTP  (cytosol)
   Genes: EAA_RS0212270

15. 5-Nucleotidase (UMP), EC 3.1.3.5
   H2O + UMP => phosphate + Uridine  (cytosol)
   Genes: EAA_RS0212705

16. 5, 6-Dihydrouracil:NAD+ Oxidoreductase, EC 1.3.1.1
   5,6-dihydrouracil + NAD+ => H+ + NADH + uracil  (cytosol)
   Genes: KNZ77_RS09095 [WP_003428643.1]

17. 5, 6-Dihydrothymine:NAD+ Oxidoreductase, EC 1.3.1.1
   H+ + NADH + Thymine => 5,6-dihydrothymine + NAD+  (cytosol)
   Genes: KNZ77_RS09095 [WP_003428643.1]

18. Dihydropyrimidinase (Dihydrothymine), EC 3.5.2.2
   5,6-dihydrothymine + H2O => 3-Ureidoisobutyrate + H+  (cytosol)
   Genes: WP_009893425.1 or WP_009903602.1 or EAA_RS0215905 or EAA_RS0210405